One subsystem of mitomodels (opencobra/cobratoolbox), a genome-scale metabolic model of Homo sapiens: 4 reactions and 2 genes.

reaction | equation | compartment | EC | gene rule | PMID
5-Aminolevulinate mitochondrial transport | 5-Amino-4-oxopentanoate [cytosol] ⇌ 5-Amino-4-oxopentanoate [mitochondrion] | several | - | - | 10558864
protoporphyrinogen IX mitochondrial transport | Protoporphyrinogen IX [cytosol] ⇌ Protoporphyrinogen IX [mitochondrion] | several | - | - | 14623258
protoporphyrinogen oxidase, mitochondrial | 3 O2 + 2 Protoporphyrinogen IX → 6 H2O + 2 Protoporphyrin | mitochondrion | 1.3.3.4 | PPOX | 8771201
Ferrochelatase, mitochondrial | Fe2+ + Protoporphyrin → 2 H+ + Protoheme | mitochondrion | 4.99.1.1 | (FECH) or (FECH) | 7983009

Genes: FECH, PPOX

Subsystem: Heme synthesis